One subsystem of Model Exported from COBRA Toolbox (emilpaulitz/PCM), a genome-scale metabolic model of an organism or community that the file does not name: 39 reactions and 17 genes.

reaction | equation | compartment | EC | gene rule | PMID
N6-(1,2-dicarboxyethyl)AMP AMP-lyase (fumarate-forming) | adenylo-succinate + 1.83415 prot_G00073 → Adenosine 5-monophosphate + Fumarate | chloroplast | 4.3.2.2 | ATAre_6_1G41180 | -
2-(Nomega-L-arginino)succinate arginine-lyase (fumarate-forming) (reversible) | L-Arginine + 2 H+, proton + Fumarate + 0.00456731 prot_G01498 → N-(L-Arginino)succinate | chloroplast | 4.3.2.1 | ATAre_6_5G19180 | -
2-(Nomega-L-arginino)succinate arginine-lyase (fumarate-forming) | N-(L-Arginino)succinate + 0.00456731 prot_G01498 → L-Arginine + 2 H+, proton + Fumarate | chloroplast | 4.3.2.1 | ATAre_6_5G19180 | -
L-glutamate:NAD+ oxidoreductase (transaminating) | NADH + alpha-Ketoglutarate, 2-Oxoglutarate + Glutamine + H+, proton + 0.801345 prot_G01395 → 2 Glutamate + NAD+ | chloroplast | 1.4.1.14 | ATAre_6_5G51700 | -
L-glutamate:NAD+ oxidoreductase (deaminating) | H2O, water + Glutamate + NAD+ + 0.414779 prot_Q9LV03 → NADH + alpha-Ketoglutarate, 2-Oxoglutarate + H+, proton + Ammonia | chloroplast | 1.4.1.14, 1.4.1.2, 1.4.1.3 | At5g53460 | -
L-glutamate:NADP+ oxidoreductase (transaminating) | NADPH + alpha-Ketoglutarate, 2-Oxoglutarate + Glutamine + H+, proton + 1.33876 prot_G01395 → NADP+ + 2 Glutamate | chloroplast | 1.4.1.13 | ATAre_6_5G51700 | -
L-glutamate:NADP+ oxidoreductase (deaminating) | H2O, water + NADP+ + Glutamate + 0.44804 prot_standard → NADPH + alpha-Ketoglutarate, 2-Oxoglutarate + H+, proton + Ammonia | chloroplast | 1.4.1.13, 1.4.1.3, 1.4.1.4 | - | -
L-glutamate:NAD+ oxidoreductase (deaminating) (reversible) | NADH + alpha-Ketoglutarate, 2-Oxoglutarate + H+, proton + Ammonia + 0.168154 prot_Q9LV03 → H2O, water + Glutamate + NAD+ | chloroplast | 1.4.1.14, 1.4.1.2, 1.4.1.3 | At5g53460 | -
carbon-dioxide:ammonia ligase (ADP-forming,carbamate-phosphorylating) | H2O, water + 2 Adenosine 5-triphosphate + CO2, carbon dioxide + Ammonia + 6.30003 prot_Q42601 → 2 Adenosine 5-diphosphate + Orthophosphate + 3 H+, proton + Carbamoyl phosphate | chloroplast | 6.3.4.16 | At1g29900 | -
L-glutamate:NADP+ oxidoreductase (deaminating) (reversible) | NADPH + alpha-Ketoglutarate, 2-Oxoglutarate + H+, proton + Ammonia + 0.44804 prot_standard → H2O, water + NADP+ + Glutamate | chloroplast | 1.4.1.13, 1.4.1.3, 1.4.1.4 | - | -
L-glutamine amidohydrolase | H2O, water + Glutamine + 2.9571 prot_G00408 → Glutamate + Ammonia | chloroplast | 1.4.7.1, 2.6.1.85, 6.3.4.2, 6.3.5.5 | ATAre_6_2G27940 | -
L-glutamate 1-carboxy-lyase (4-aminobutanoate-forming) | Glutamate + H+, proton + 0.44804 prot_standard → 4-Aminobutanoate + CO2, carbon dioxide | chloroplast | 4.1.1.15 | - | -
4-aminobutanoate:2-oxoglutarate aminotransferase | alpha-Ketoglutarate, 2-Oxoglutarate + H+, proton + 4-Aminobutanoate + 0.44804 prot_standard → Glutamate + Succinate semialdehyde | chloroplast | 2.6.1.19 | - | -
L-Aspartate:2-oxoglutarate aminotransferase (reversible) | Glutamate + Oxaloacetate + 0.0205439 prot_G00463 → alpha-Ketoglutarate, 2-Oxoglutarate + Aspartate | chloroplast | 2.6.1.1 | ATAre_6_2G21880 | -
L-Aspartate:2-oxoglutarate aminotransferase | alpha-Ketoglutarate, 2-Oxoglutarate + Aspartate + 0.0205439 prot_G00463 → Glutamate + Oxaloacetate | chloroplast | 2.6.1.1 | ATAre_6_2G21880 | -
L-Aspartate:2-oxoglutarate aminotransferase (reversible) | Glutamate + Oxaloacetate + 0.0206248 prot_G00998 → alpha-Ketoglutarate, 2-Oxoglutarate + Aspartate | chloroplast | 2.6.1.1 | ATAre_6_4G38950 | -
L-Aspartate:2-oxoglutarate aminotransferase | alpha-Ketoglutarate, 2-Oxoglutarate + Aspartate + 0.0206248 prot_G00998 → Glutamate + Oxaloacetate | chloroplast | 2.6.1.1 | ATAre_6_4G38950 | -
5-phosphoribosylamine:diphosphate phospho-alpha-D-ribosyltransferase (glutamate-amidating) | Diphosphate, Pyrophosphate + Glutamate + 5-phospho-beta-D-ribosylaminium + 0.00689183 prot_G00614 → H2O, water + Glutamine + 5-Phosphoribosyl 1-pyrophosphate | chloroplast | 2.4.2.14 | ATAre_6_2G16630 | -
L-glutamine amidohydrolase | H2O, water + Glutamine + 5.08203 prot_G00590 → Glutamate + Ammonia | chloroplast | 1.4.7.1, 2.6.1.85, 6.3.4.2, 6.3.5.5 | ATAre_6_2G39970 | -
5-phosphoribosylamine:diphosphate phospho-alpha-D-ribosyltransferase (glutamate-amidating) | Diphosphate, Pyrophosphate + Glutamate + 5-phospho-beta-D-ribosylaminium + 0.00679554 prot_G01080 → H2O, water + Glutamine + 5-Phosphoribosyl 1-pyrophosphate | chloroplast | 2.4.2.14 | ATAre_6_4G41940 | -
L-glutamine amidohydrolase | H2O, water + Glutamine + 5.05549 prot_G01358 → Glutamate + Ammonia | chloroplast | 1.4.7.1, 2.6.1.85, 6.3.4.2, 6.3.5.5 | ATAre_6_5G13010 | -
5-phosphoribosylamine:diphosphate phospho-alpha-D-ribosyltransferase (glutamate-amidating) | Diphosphate, Pyrophosphate + Glutamate + 5-phospho-beta-D-ribosylaminium + 0.00647596 prot_G01167 → H2O, water + Glutamine + 5-Phosphoribosyl 1-pyrophosphate | chloroplast | 2.4.2.14 | ATAre_6_4G45910 | -
L-glutamine amidohydrolase | H2O, water + Glutamine + 6.92521 prot_G01395 → Glutamate + Ammonia | chloroplast | 1.4.7.1, 2.6.1.85, 6.3.4.2, 6.3.5.5 | ATAre_6_5G51700 | -
4-aminobutanoate:2-oxoglutarate aminotransferase (reversible) | Glutamate + Succinate semialdehyde + 0.44804 prot_standard → alpha-Ketoglutarate, 2-Oxoglutarate + H+, proton + 4-Aminobutanoate | chloroplast | 2.6.1.19 | - | -
2-oxoglutaramate amidohydrolase | H2O, water + 2-Oxoglutaramate + 0.0577463 prot_Q8RUF8 → alpha-Ketoglutarate, 2-Oxoglutarate + H+, proton + Ammonia | chloroplast | 3.5.1.111, 3.5.1.3 | At5g12040 | -
2-oxosuccinamate amidohydrolase | H2O, water + 2-Oxosuccinamate + 9.74155 prot_Q8RUF8 → Oxaloacetate + H+, proton + Ammonia | chloroplast | 3.5.1.3 | At5g12040 | -
Asp aminotransferase | Oxaloacetate + L-Alanine + 0.0988831 prot_G00463 → Pyruvate + Aspartate | chloroplast | 2.6.1.12 | ATAre_6_2G21880 | -
Asp aminotransferase (reversible) | Pyruvate + Aspartate + 0.181819 prot_G00463 → Oxaloacetate + L-Alanine | chloroplast | 2.6.1.12 | ATAre_6_2G21880 | -
Asp aminotransferase | Oxaloacetate + L-Alanine + 0.00607673 prot_G00998 → Pyruvate + Aspartate | chloroplast | 2.6.1.12 | ATAre_6_4G38950 | -
Asp aminotransferase (reversible) | Pyruvate + Aspartate + 0.0139394 prot_G00998 → Oxaloacetate + L-Alanine | chloroplast | 2.6.1.12 | ATAre_6_4G38950 | -
L-Aspartic acid:oxygen oxidoreductase (deaminating) | H2O, water + O2, oxygen + Aspartate + 1.56284 prot_G01214 → Hydrogen peroxide + Oxaloacetate + Ammonia | chloroplast | 1.4.3.16 | ATAre_6_5G22530 | -
L-aspartate:L-glutamine amido-ligase (AMP-forming) | H2O, water + Adenosine 5-triphosphate + Aspartate + Glutamine + 0.44804 prot_standard → Adenosine 5-monophosphate + Diphosphate, Pyrophosphate + Glutamate + H+, proton + L-Asparagine | chloroplast | 6.3.5.4 | - | -
L-asparagine amidohydrolase | H2O, water + L-Asparagine + 0.44804 prot_standard → Aspartate + Ammonia | chloroplast | 3.5.1.1, 3.5.1.38, 3.5.5.4 | - | -
L-Citrulline:L-aspartate ligase (AMP-forming) | Adenosine 5-triphosphate + Aspartate + L-Citrulline + 0.723684 prot_G01142 → Adenosine 5-monophosphate + Diphosphate, Pyrophosphate + N-(L-Arginino)succinate | chloroplast | 6.3.4.5 | ATAre_6_4G31800 | -
succinate-semialdehyde:NAD+ oxidoreductase | H2O, water + Succinate semialdehyde + NAD+ + 0.44804 prot_standard → NADH + Succinate + H+, proton | chloroplast | 1.2.1.16, 1.2.1.24 | - | -
5-phosphoribosylamine:diphosphate phospho-alpha-D-ribosyltransferase (glutamate-amidating) (reversible) | H2O, water + Glutamine + 5-Phosphoribosyl 1-pyrophosphate + 0.00689183 prot_G00614 → Diphosphate, Pyrophosphate + Glutamate + 5-phospho-beta-D-ribosylaminium | chloroplast | 2.4.2.14 | ATAre_6_2G16630 | -
5-phosphoribosylamine:diphosphate phospho-alpha-D-ribosyltransferase (glutamate-amidating) (reversible) | H2O, water + Glutamine + 5-Phosphoribosyl 1-pyrophosphate + 0.00679554 prot_G01080 → Diphosphate, Pyrophosphate + Glutamate + 5-phospho-beta-D-ribosylaminium | chloroplast | 2.4.2.14 | ATAre_6_4G41940 | -
5-phosphoribosylamine:diphosphate phospho-alpha-D-ribosyltransferase (glutamate-amidating) (reversible) | H2O, water + Glutamine + 5-Phosphoribosyl 1-pyrophosphate + 0.00647596 prot_G01167 → Diphosphate, Pyrophosphate + Glutamate + 5-phospho-beta-D-ribosylaminium | chloroplast | 2.4.2.14 | ATAre_6_4G45910 | -
N6-(1,2-dicarboxyethyl)AMP AMP-lyase (fumarate-forming) | adenylo-succinate + 1.85504 prot_G01075 → Adenosine 5-monophosphate + Fumarate | chloroplast | 4.3.2.2 | ATAre_6_4G25870 | -

Subsystem: Alanine, aspartate and glutamate metabolism